Corynebacterium glutamicum (jmcamza/biotech-strains-gems): Transport
Organism: Corynebacterium glutamicum
77 reactions and 53 genes.
The model file names no subsystems; reactions are grouped by the subsystem or pathway that their identifiers have in BiGG, VMH, KEGG or MetaCyc, so a group may be only a fragment of its pathway.

- H+ [extracellular space] + 2-Phosphoglycolate [extracellular space] ⇌ 2-Phosphoglycolate [cytosol] + H+ [cytosol]. 2 Phosphoglycolate transport inout via proton symport, no gene assigned.
- 5-Methylthio-D-ribose [extracellular space] + H+ [extracellular space] ⇌ 5-Methylthio-D-ribose [cytosol] + H+ [cytosol]. 5 Methylthio D ribose transport inout via proton symport, no gene assigned.
- L Arabinitol [extracellular space] ⇌ L Arabinitol [cytosol]. L arabinitol transport via passive diffusion, no gene assigned.
- 4-Aminobenzoate [extracellular space] ⇌ 4-Aminobenzoate [cytosol]. 4 aminobenzoate extracellular to cytosol, no gene assigned.
- Acetyl-cystine-bimane [cytosol] ⇌ Acetyl-cystine-bimane [extracellular space]. ACYSBMNt, no gene assigned.
- L-Aspartate [extracellular space] + H+ [extracellular space] ⇌ L-Aspartate [cytosol] + H+ [cytosol]. L aspartate reversible transport via proton symport, encoded by WP_038585524.1.
- Beta-Alanine [extracellular space] + H+ [extracellular space] → Beta-Alanine [cytosol] + H+ [cytosol]. Beta Alanine transport in via proton symport, encoded by WP_011014125.1.
- Bimane [cytosol] ⇌ Bimane [extracellular space]. BMNt, no gene assigned.
- ATP [cytosol] + H2O [cytosol] + Butanesulfonate [extracellular space] → ADP [cytosol] + H+ [cytosol] + Phosphate [cytosol] + Butanesulfonate [cytosol]. Butanesulfonate transport via ABC system, no gene assigned.
- ATP [cytosol] + Calcium [cytosol] + H2O [cytosol] → ADP [cytosol] + H+ [cytosol] + Phosphate [cytosol] + Calcium [extracellular space]. Calcium efflux  via ABC system (EC 3.6.3, 3.6.3.8), encoded by WP_038584178.1.
- Calcium [cytosol] + H+ [extracellular space] ⇌ H+ [cytosol] + Calcium [extracellular space]. Calcium transport inout via proton antiporter, no gene assigned.
- ATP [cytosol] + Cadmium [cytosol] + H2O [cytosol] → ADP [cytosol] + H+ [cytosol] + Phosphate [cytosol] + Cadmium [extracellular space]. Cadmium transport out via ABC system (EC 3.6.3.46), encoded by WP_038583591.1.
- Cadmium [cytosol] + H+ [extracellular space] + Potassium [extracellular space] → H+ [cytosol] + Potassium [cytosol] + Cadmium [extracellular space]. Cadminum transport out via antiport, encoded by WP_011897135.1.
- Cytidine [extracellular space] + H+ [extracellular space] → Cytidine [cytosol] + H+ [cytosol]. Cytidine transport in via proton symport, no gene assigned.
- H+ [extracellular space] + Diacetyl [cytosol] → H+ [cytosol] + Diacetyl [extracellular space]. Diacetyl transport out via proton antiport, no gene assigned.
- D-Alanine [extracellular space] + H+ [extracellular space] ⇌ D-Alanine [cytosol] + H+ [cytosol]. D-alanine transport via proton symport, encoded by WP_038582124.1 or WP_074493444.1.
- Dodecanoate (n-C12:0) [periplasm] + H+ [periplasm] → Dodecanoate (n-C12:0) [cytosol] + H+ [cytosol]. Dodecanoate transport via proton symport, no gene assigned.
- H+ [extracellular space] + D-Serine [extracellular space] ⇌ H+ [cytosol] + D-Serine [cytosol]. D-serine transport via proton symport, encoded by WP_074493444.1.
- ATP [cytosol] + H2O [cytosol] + Ethanesulfonate [extracellular space] → ADP [cytosol] + H+ [cytosol] + Phosphate [cytosol] + Ethanesulfonate [cytosol]. Ethanesulfonate transport via ABC system, no gene assigned.
- ATP [cytosol] + H2O [cytosol] + Fe2+ [extracellular space] → ADP [cytosol] + Fe2+ [cytosol] + H+ [cytosol] + Phosphate [cytosol]. Iron (II) transport via ABC system, encoded by WP_038585161.1 or (WP_011014372.1 and WP_038583278.1).
- ATP [cytosol] + H2O [cytosol] + Fe3+ [extracellular space] → ADP [cytosol] + Fe3+ [cytosol] + H+ [cytosol] + Phosphate [cytosol]. Iron (III) transport via ABC system (EC 3.6.3.30), encoded by WP_011014372.1 and WP_038583278.1.
- ATP [cytosol] + H2O [cytosol] + 2 Citrate [extracellular space] + Fe3+ [extracellular space] → ADP [cytosol] + 2 Citrate [cytosol] + Fe3+ [cytosol] + H+ [cytosol] + Phosphate [cytosol]. Iron  III  dicitrate transport via ABC system, encoded by WP_011013804.1 and WP_038582344.1 and WP_038582956.1.
- Phosphoenolpyruvate [cytosol] + D-Fructose [extracellular space] → D-Fructose 1-phosphate [cytosol] + Pyruvate [cytosol]. D-fructose transport via PEP:Pyr PTS, encoded by WP_038584387.1.
- Fumarate [extracellular space] + H+ [extracellular space] ⇌ Fumarate [cytosol] + H+ [cytosol]. Fumarate reversible transport via symport, encoded by WP_038585613.1.
- Phosphoenolpyruvate [cytosol] + Galactitol [extracellular space] → Galactitol 1-phosphate [cytosol] + Pyruvate [cytosol]. Galactitol transport via PEP:Pyr PTS, no gene assigned.
- D-Galacturonate [extracellular space] + H+ [extracellular space] ⇌ D-Galacturonate [cytosol] + H+ [cytosol]. D-galacturonate transport via proton symport, reversible, no gene assigned.
- ATP [cytosol] + H2O [cytosol] + D-Glucose [extracellular space] → ADP [cytosol] + D-Glucose [cytosol] + H+ [cytosol] + Phosphate [cytosol]. D-glucose transport via ABC system (EC 3.6.3.17), encoded by WP_038583028.1 and WP_038583030.1 and WP_038583034.1.
- H+ [extracellular space] + D Gluconate [extracellular space] → H+ [cytosol] + D Gluconate [cytosol]. D gluconate transport via proton symport, encoded by WP_038586328.1.
- D-Gluconate [extracellular space] + H+ [extracellular space] ⇌ D-Gluconate [cytosol] + H+ [cytosol]. D-gluconate transport via proton symport, reversible, encoded by WP_038586328.1.
- ATP [cytosol] + H2O [cytosol] + L-Glutamine [extracellular space] → ADP [cytosol] + L-Glutamine [cytosol] + H+ [cytosol] + Phosphate [cytosol]. L-glutamine transport via ABC system (EC 3.6.3.21), encoded by WP_011014778.1 and WP_011014779.1 and WP_011014780.1 and WP_080724197.1.
- ATP [cytosol] + H2O [cytosol] + L-Glutamate [extracellular space] → ADP [cytosol] + L-Glutamate [cytosol] + H+ [cytosol] + Phosphate [cytosol]. L-glutamate transport via ABC system (EC 3.6.3.21), encoded by WP_003858826.1 and WP_038583875.1.
- L-Glutamate [extracellular space] + H+ [extracellular space] ⇌ L-Glutamate [cytosol] + H+ [cytosol]. L glutamate transport via proton symport  reversible, encoded by WP_038585524.1.
- L-Glutamate [extracellular space] + Sodium [extracellular space] → L-Glutamate [cytosol] + Sodium [cytosol]. Na+/glutamate symport, encoded by WP_038585524.1.
- Glycine betaine [extracellular space] + H+ [extracellular space] ⇌ Glycine betaine [cytosol] + H+ [cytosol]. Glycine betaine transport via proton symport, reversible, encoded by WP_038585113.1 or WP_080724183.1.
- ATP [cytosol] + H2O [cytosol] + Glycerol 3-phosphate [extracellular space] → ADP [cytosol] + Glycerol 3-phosphate [cytosol] + H+ [cytosol] + Phosphate [cytosol]. Sn-Glycerol 3-phosphate transport via ABC system (EC 3.6.3.20), encoded by WP_003858715.1 and WP_011014324.1 and WP_038583938.1 and WP_038583941.1.
- H+ [periplasm] + Hexadecanoate (n-C16:0) [periplasm] → H+ [cytosol] + Hexadecanoate (n-C16:0) [cytosol]. Hexadecanoate transport via proton symport, encoded by WP_080724201.1.
- ATP [cytosol] + H2O [cytosol] + Hexanesulfonate [extracellular space] → ADP [cytosol] + H+ [cytosol] + Phosphate [cytosol] + Hexanesulfonate [cytosol]. Hexanesulfonate transport via ABC system, no gene assigned.
- Hg2+ [extracellular space] ⇌ Hg2+ [cytosol]. Mercury transport, encoded by WP_003861284.1.
- Indole 3 acetaldehyde [cytosol] ⇌ Indole 3 acetaldehyde [extracellular space]. Indoleacetaldehyde transport  extracellular, no gene assigned.
- H+ [extracellular space] + L-Isoleucine [extracellular space] ⇌ H+ [cytosol] + L-Isoleucine [cytosol]. L isoleucine reversible transport via proton symport, encoded by WP_038585065.1.
- H+ [extracellular space] + Myo-Inositol [extracellular space] ⇌ H+ [cytosol] + Myo-Inositol [cytosol]. Inositol transport in via proton symport, encoded by WP_038582103.1.
- ATP [cytosol] + H2O [cytosol] + Isethionate [extracellular space] → ADP [cytosol] + H+ [cytosol] + Phosphate [cytosol] + Isethionate [cytosol]. Isethionate transport via ABC system, no gene assigned.
- H+ [extracellular space] + L-Leucine [extracellular space] ⇌ H+ [cytosol] + L-Leucine [cytosol]. L leucine reversible transport via proton symport, encoded by WP_038585065.1.
- L-Lactate [cytosol] + H+ [extracellular space] → H+ [cytosol] + L-Lactate [extracellular space]. L LACt3, encoded by WP_038586472.1.
- H+ [extracellular space] + L-Malate [extracellular space] ⇌ H+ [cytosol] + L-Malate [cytosol]. L malate reversible transport via proton symport, encoded by WP_038585613.1.
- ATP [cytosol] + H2O [cytosol] + Maltose [extracellular space] → ADP [cytosol] + H+ [cytosol] + Maltose [cytosol] + Phosphate [cytosol]. Maltose transport via ABC system (EC 3.6.3.19), encoded by WP_038583028.1 and WP_038583030.1 and WP_038583034.1.
- ATP [cytosol] + H2O [cytosol] + Maltoheptaose [extracellular space] → ADP [cytosol] + H+ [cytosol] + Maltoheptaose [cytosol] + Phosphate [cytosol]. MALTHPabc, encoded by WP_038583028.1 and WP_038583030.1 and WP_038583034.1.
- H+ [extracellular space] + D-Mannose 1-phosphate [extracellular space] ⇌ H+ [cytosol] + D-Mannose 1-phosphate [cytosol]. MAN1P transport inout via proton symport, no gene assigned.
- H+ [extracellular space] + D-Mannose 6-phosphate [extracellular space] ⇌ H+ [cytosol] + D-Mannose 6-phosphate [cytosol]. MAN6P transport inout via proton symport, no gene assigned.
- Magnesium [extracellular space] → Magnesium [cytosol]. Magnesium transport in/out via permease (no H+), encoded by WP_003861125.1 or WP_003863396.1.
- ATP [cytosol] + H2O [cytosol] + Mn2+ [extracellular space] → ADP [cytosol] + H+ [cytosol] + Mn2+ [cytosol] + Phosphate [cytosol]. Manganese transport via ABC system (EC 3.6.3.35), encoded by WP_011015260.1 and WP_011015262.1 and WP_038583929.1.
- H+ [periplasm] + Undecaprenyl diphosphate galactose-rhamnose-mannose-abequose-acetyl [cytosol] → H+ [cytosol] + Undecaprenyl diphosphate galactose-rhamnose-mannose-abequose-acetyl [periplasm]. O-antigen unit (O5) translocase, no gene assigned.
- Undecaprenyl diphosphate galactose-rhamnose-mannose-abequose-acetyl [periplasm] → Undecaprenyl diphosphate galactose-rhamnose-mannose-abequose-acetyl [extracellular space]. O-antigen unit (O5) translocase, no gene assigned.
- H+ [extracellular space] + Octadecanoate (n-C18:0) [extracellular space] → H+ [cytosol] + Octadecanoate (n-C18:0) [cytosol]. Octadecanoate transport via proton symport, no gene assigned.
- ATP [cytosol] + H2O [cytosol] + Phosphate [extracellular space] → ADP [cytosol] + H+ [cytosol] + 2 Phosphate [cytosol]. Phosphate transport via ABC system (EC 3.6.3.27), encoded by WP_003858942.1.
- H+ [extracellular space] + Raffinose [extracellular space] → H+ [cytosol] + Raffinose [cytosol]. Raffinose transport in via proton symport, no gene assigned.
- ATP [cytosol] + H2O [cytosol] + D-Ribose [extracellular space] → ADP [cytosol] + H+ [cytosol] + Phosphate [cytosol] + D-Ribose [cytosol]. D-ribose transport via ABC system (EC 3.6.3.17), encoded by WP_038583028.1 and WP_038583030.1 and WP_038583034.1.
- H+ [extracellular space] + Shikimate [extracellular space] ⇌ H+ [cytosol] + Shikimate [cytosol]. SKMt2, encoded by WP_038582729.1.
- H+ [extracellular space] + Sulfate [extracellular space] → H+ [cytosol] + Sulfate [cytosol]. Sulfate transport in via proton symport, encoded by WP_038584073.1 or WP_080724090.1.
- Sulfur [extracellular space] ⇌ Sulfur [cytosol]. Sulfur diffusion, spontaneous (no gene).
- Phosphoenolpyruvate [cytosol] + Sucrose [extracellular space] → Pyruvate [cytosol] + Sucrose 6-phosphate [cytosol]. Sucrose transport via PEP:Pyr PTS, encoded by WP_038585767.1.
- ATP [cytosol] + H2O [cytosol] + Sulfoacetate [extracellular space] → ADP [cytosol] + H+ [cytosol] + Phosphate [cytosol] + Sulfoacetate [cytosol]. Sulfoacetate transport via ABC system, no gene assigned.
- ATP [cytosol] + H2O [cytosol] + Sulfate [extracellular space] → ADP [cytosol] + H+ [cytosol] + Phosphate [cytosol] + Sulfate [cytosol]. Sulfate transport via ABC system (EC 3.6.3.25), encoded by WP_038583387.1.
- H+ [extracellular space] + L-Threonine [extracellular space] ⇌ H+ [cytosol] + L-Threonine [cytosol]. L threonine reversible transport via proton symport, encoded by WP_003853939.1.
- ATP [cytosol] + H2O [cytosol] + Trehalose [extracellular space] → ADP [cytosol] + H+ [cytosol] + Phosphate [cytosol] + Trehalose [cytosol]. Trehalose  transport via ABC system, encoded by WP_038583028.1 and WP_038583030.1 and WP_038583034.1.
- ATP [cytosol] + H2O [cytosol] + Thiosulfate [extracellular space] → ADP [cytosol] + H+ [cytosol] + Phosphate [cytosol] + Thiosulfate [cytosol]. Thiosulfate transport via ABC system (EC 3.6.3.25), encoded by WP_038583387.1.
- H+ [extracellular space] + Uracil [extracellular space] → H+ [cytosol] + Uracil [cytosol]. Uracil transport in via proton symport, encoded by WP_038584393.1.
- H+ [extracellular space] + Urate [extracellular space] ⇌ H+ [cytosol] + Urate [cytosol]. Urate permease, encoded by WP_038585164.1.
- H+ [extracellular space] + L-Valine [extracellular space] ⇌ H+ [cytosol] + L-Valine [cytosol]. L valine reversible transport via proton symport, encoded by WP_038585065.1.
- H+ [extracellular space] + Xanthine [extracellular space] → H+ [cytosol] + Xanthine [cytosol]. Xanthine transport in via proton symport, encoded by WP_038585164.1.
- ATP [cytosol] + H2O [cytosol] + D-Xylose [extracellular space] → ADP [cytosol] + H+ [cytosol] + Phosphate [cytosol] + D-Xylose [cytosol]. D-xylose transport via ABC system, encoded by WP_038583028.1 and WP_038583030.1 and WP_038583034.1.
- ATP [cytosol] + H2O [cytosol] + Co2+ [extracellular space] → ADP [cytosol] + Co2+ [cytosol] + H+ [cytosol] + Phosphate [cytosol]. Cobalt transport via ABC system, encoded by WP_038583929.1 and WP_038584432.1 and WP_038584435.1.
- Co2+ [cytosol] ⇌ Co2+ [extracellular space]. Cobalt (Co+2) transport via diffusion (extracellular to cytoplasm), encoded by WP_003861125.1.
- ATP [cytosol] + H2O [cytosol] + Cu2+ [extracellular space] → ADP [cytosol] + Cu2+ [cytosol] + H+ [cytosol] + Phosphate [cytosol]. Copper transport via ABC system (EC 3.6.3.4), encoded by WP_038582505.1.
- ATP [cytosol] + Cu2+ [cytosol] + H2O [cytosol] → ADP [cytosol] + H+ [cytosol] + Phosphate [cytosol] + Cu2+ [extracellular space]. Copper export via ATPase (EC 3.6.3.4), encoded by WP_003861284.1 or WP_038582505.1.
- Zinc [cytosol] + H+ [extracellular space] + Potassium [extracellular space] → H+ [cytosol] + Potassium [cytosol] + Zinc [extracellular space]. Zinc transport out via antiport, encoded by WP_011897135.1.
- ATP [cytosol] + H2O [cytosol] + Zinc [extracellular space] → ADP [cytosol] + H+ [cytosol] + Phosphate [cytosol] + Zinc [cytosol]. Zinc transport via ABC system (EC 3.6.3.5), encoded by WP_011015260.1 and WP_011015262.1 and WP_038583929.1.